Fatty acid biosynthesis in Helicobacter pylori 83
Subsystem of Path2Models BMID000000142628, a genome-scale metabolic model of Helicobacter pylori 83. It holds 42 reactions and 10 genes.
The model assigns no subsystems; reactions are grouped by the KEGG pathway of their KEGG reaction, so a group may be only a fragment of its pathway. Arrows are two-way because the pipeline did not curate directions.

1. R07765 (MNXR1839_i), EC 1.3.1.93
   H(+) + NADH(2-) + (2E)-Octadecenoyl-[acp] <-> Octadecanoyl-[acyl-carrier protein] + NAD(+)  (intracellular)
   Genes: HMPREF0462_0248

2. Hexadecanoyl-[acyl-carrier protein]:malonyl-CoA C-acyltransferase(decarboxylating, oxoacyl- and enoyl-reducing) (MNXR1835_i), EC 1.3.1.9, 2.3.1.86
   H(+) + NADH(2-) + trans-Hexadec-2-enoyl-[acp] <-> NAD(+) + palmitoyl-[acyl-carrier protein]  (intracellular)
   Genes: HMPREF0462_0248

3. R07762 (MNXR36453_i), EC 2.3.1.179, 2.3.1.199, 2.3.1.41
   CO(2) + 3-Oxostearoyl-[acp] + holo-[acyl-carrier protein] <-> carboxyacetyl-[acyl-carrier protein] + palmitoyl-[acyl-carrier protein]  (intracellular)
   Genes: HMPREF0462_0857

4. Hexadecanoyl-[acyl-carrier protein:malonyl-CoA C-acyltransferase(decarboxylating, oxoacyl- and enoyl-reducing and thioester-hydrolysing) (MNXR1836_i), EC 1.3.1.10, 2.3.1.85
   H(+) + trans-Hexadec-2-enoyl-[acp] + NADPH <-> NADP(+) + palmitoyl-[acyl-carrier protein]  (intracellular)
   Genes: HMPREF0462_0248

5. R07763 (MNXR192_i), EC 1.1.1.100
   H(+) + 3-Oxostearoyl-[acp] + NADPH <-> 3-Hydroxyoctadecanoyl-[acp] + NADP(+)  (intracellular)
   Genes: HMPREF0462_0855

6. R07764 (MNXR148_i), EC 4.2.1.134
   H2O + (2E)-Octadecenoyl-[acp] <-> 3-Hydroxyoctadecanoyl-[acp]  (intracellular)
   Genes: HMPREF0462_0032

7. (3R)-3-Hydroxypalmitoyl-[acyl-carrier-protein]:NADP+ oxidoreductase (MNXR190_i), EC 1.1.1.100, 2.3.1.85, 2.3.1.86
   H(+) + 3-oxopalmitoyl-[acyl-carrier protein] + NADPH <-> (3R)-3-Hydroxypalmitoyl-[acyl-carrier protein] + NADP(+)  (intracellular)
   Genes: HMPREF0462_0855

8. (3R)-3-Hydroxypalmitoyl-[acyl-carrier-protein] hydro-lyase (MNXR146_i), EC 2.3.1.85, 2.3.1.86, 4.2.1.59, 4.2.1.61
   H2O + trans-Hexadec-2-enoyl-[acp] <-> (3R)-3-Hydroxypalmitoyl-[acyl-carrier protein]  (intracellular)
   Genes: HMPREF0462_0032

9. (3R)-3-Hydroxytetradecanoyl-[acyl-carrier-protein]:NADP+ oxidoreductase (MNXR188_i), EC 1.1.1.100, 2.3.1.85, 2.3.1.86
   H(+) + 3-Oxotetradecanoyl-[acp] + NADPH <-> (3R)-3-Hydroxytetradecanoyl-[acyl-carrier protein] + NADP(+)  (intracellular)
   Genes: HMPREF0462_0855

10. (3R)-3-Hydroxypalmitoyl-[acyl-carrier-protein] hydro-lyase (MNXR144_i), EC 2.3.1.85, 2.3.1.86, 4.2.1.59, 4.2.1.61
   H2O + trans-Tetradec-2-enoyl-[acp] <-> (3R)-3-Hydroxytetradecanoyl-[acyl-carrier protein]  (intracellular)
   Genes: HMPREF0462_0032

11. (3R)-3-Hydroxydodecanoyl-[acyl-carrier-protein]:NADP+ oxidoreductase (MNXR186_i), EC 1.1.1.100, 2.3.1.85, 2.3.1.86
   H(+) + 3-Oxododecanoyl-[acp] + NADPH <-> (R)-3-Hydroxydodecanoyl-[acp] + NADP(+)  (intracellular)
   Genes: HMPREF0462_0855

12. (3R)-3-Hydroxybutanoyl-[acyl-carrier-protein] hydro-lyase (MNXR142_i), EC 2.3.1.85, 2.3.1.86, 4.2.1.58, 4.2.1.59, 4.2.1.60, 4.2.1.61
   H2O + trans-Dodec-2-enoyl-[acp] <-> (R)-3-Hydroxydodecanoyl-[acp]  (intracellular)
   Genes: HMPREF0462_0032

13. (3R)-3-Hydroxydecanoyl-[acyl-carrier-protein]:NADP+ oxidoreductase (MNXR185_i), EC 1.1.1.100, 2.3.1.85, 2.3.1.86
   H(+) + 3-Oxodecanoyl-[acp] + NADPH <-> (3R)-3-Hydroxydecanoyl-[acyl-carrier protein] + NADP(+)  (intracellular)
   Genes: HMPREF0462_0855

14. (3R)-3-Hydroxybutanoyl-[acyl-carrier-protein] hydro-lyase (MNXR141_i), EC 2.3.1.85, 2.3.1.86, 4.2.1.58, 4.2.1.59, 4.2.1.60, 4.2.1.61
   H2O + trans-Dec-2-enoyl-[acp] <-> (3R)-3-Hydroxydecanoyl-[acyl-carrier protein]  (intracellular)
   Genes: HMPREF0462_0032

15. (3R)-3-Hydroxyoctanoyl-[acyl-carrier-protein]:NADP+ oxidoreductase (MNXR196_i), EC 1.1.1.100, 2.3.1.85, 2.3.1.86
   H(+) + 3-Oxooctanoyl-[acp] + NADPH <-> (3R)-3-Hydroxyoctanoyl-[acyl-carrier protein] + NADP(+)  (intracellular)
   Genes: HMPREF0462_0855

16. (3R)-3-Hydroxybutanoyl-[acyl-carrier-protein] hydro-lyase (MNXR152_i), EC 2.3.1.85, 2.3.1.86, 4.2.1.58, 4.2.1.59, 4.2.1.61
   H2O + trans-Oct-2-enoyl-[acp] <-> (3R)-3-Hydroxyoctanoyl-[acyl-carrier protein]  (intracellular)
   Genes: HMPREF0462_0032

17. (3R)-3-Hydroxyhexanoyl-[acyl-carrier-protein]:NADP+ oxidoreductase (MNXR195_i), EC 1.1.1.100, 2.3.1.85, 2.3.1.86
   H(+) + 3-Oxohexanoyl-[acp] + NADPH <-> (R)-3-Hydroxyhexanoyl-[acp] + NADP(+)  (intracellular)
   Genes: HMPREF0462_0855

18. (3R)-3-Hydroxybutanoyl-[acyl-carrier-protein] hydro-lyase (MNXR151_i), EC 2.3.1.85, 2.3.1.86, 4.2.1.58, 4.2.1.59
   H2O + trans-Hex-2-enoyl-[acp] <-> (R)-3-Hydroxyhexanoyl-[acp]  (intracellular)
   Genes: HMPREF0462_0032

19. (3R)-3-Hydroxybutanoyl-[acyl-carrier protein]:NADP+ oxidoreductase (MNXR15709_i), EC 1.1.1.100, 2.3.1.85, 2.3.1.86
   H(+) + acetoacetyl-[acyl-carrier protein] + NADPH <-> NADP(+) + (3R)-3-Hydroxybutanoyl-[acyl-carrier protein]  (intracellular)
   Genes: HMPREF0462_0855

20. (3R)-3-Hydroxybutanoyl-[acyl-carrier-protein] hydro-lyase (MNXR7646_i), EC 4.2.1.58, 4.2.1.59
   H2O + But-2-enoyl-[acyl-carrier protein] <-> (3R)-3-Hydroxybutanoyl-[acyl-carrier protein]  (intracellular)
   Genes: HMPREF0462_0032

21. Tetradecanoyl-[acyl-carrier protein]:malonyl-CoA C-acyltransferase(decarboxylating, oxoacyl- and enoyl-reducing and thioester-hydrolysing) (MNXR1832_i), EC 1.3.1.10, 2.3.1.85
   H(+) + trans-Tetradec-2-enoyl-[acp] + NADPH <-> NADP(+) + myristoyl-[acyl-carrier protein]  (intracellular)
   Genes: HMPREF0462_0248

22. Tetradecanoyl-[acyl-carrier protein]:malonyl-[acyl-carrier-protein] C-acyltransferase (decarboxylating) (MNXR36129_i), EC 2.3.1.179, 2.3.1.180, 2.3.1.41, 2.3.1.85, 2.3.1.86
   CO(2) + 3-oxopalmitoyl-[acyl-carrier protein] + holo-[acyl-carrier protein] <-> carboxyacetyl-[acyl-carrier protein] + myristoyl-[acyl-carrier protein]  (intracellular)
   Genes: HMPREF0462_0857

23. Acyl-[acyl-carrier-protein]:malonyl-[acyl-carrier-protein] C-acyltransferase (decarboxylating) (MNXR36022_i), EC 2.3.1.179, 2.3.1.180, 2.3.1.41, 2.3.1.85, 2.3.1.86
   acetyl-[acyl-carrier protein] + carboxyacetyl-[acyl-carrier protein] <-> acetoacetyl-[acyl-carrier protein] + CO(2) + holo-[acyl-carrier protein]  (intracellular)
   Genes: HMPREF0462_0255 or HMPREF0462_0857

24. acetyl-CoA:[acyl-carrier-protein] S-acetyltransferase (MNXR35617_i), EC 2.3.1.179, 2.3.1.180, 2.3.1.38, 2.3.1.41, 2.3.1.85, 2.3.1.86
   CoA + acetyl-[acyl-carrier protein] <-> acetyl-CoA(4-) + holo-[acyl-carrier protein]  (intracellular)
   Genes: HMPREF0462_0255

25. dodecanoyl-[acyl-carrier-protein]:malonyl-[acyl-carrier-protein] C-acyltransferase (decarboxylating) (MNXR54913_i), EC 2.3.1.179, 2.3.1.180, 2.3.1.41, 2.3.1.85, 2.3.1.86
   CO(2) + 3-Oxotetradecanoyl-[acp] + holo-[acyl-carrier protein] <-> carboxyacetyl-[acyl-carrier protein] + a dodecanoyl-[acp]  (intracellular)
   Genes: HMPREF0462_0857

26. Dodecanoyl-[acyl-carrier protein]:malonyl-CoA C-acyltransferase(decarboxylating, oxoacyl- and enoyl-reducing) (MNXR55308_i), EC 1.3.1.9, 2.3.1.86
   H(+) + NADH(2-) + trans-Dodec-2-enoyl-[acp] <-> a dodecanoyl-[acp] + NAD(+)  (intracellular)
   Genes: HMPREF0462_0248

27. Dodecanoyl-[acyl-carrier protein]: malonyl-CoA C-acyltransferase(decarboxylating, oxoacyl- and enoyl-reducing and thioester-hydrolysing) (MNXR55309_i), EC 1.3.1.10, 2.3.1.85
   H(+) + trans-Dodec-2-enoyl-[acp] + NADPH <-> NADP(+) + a dodecanoyl-[acp]  (intracellular)
   Genes: HMPREF0462_0248

28. Decanoyl-[acyl-carrier protein]:malonyl-CoA C-acyltransferase(decarboxylating, oxoacyl- and enoyl-reducing and thioester-hydrolysing) (MNXR1826_i), EC 1.3.1.10, 2.3.1.85
   H(+) + trans-Dec-2-enoyl-[acp] + NADPH <-> decanoyl-[acyl-carrier protein] + NADP(+)  (intracellular)
   Genes: HMPREF0462_0248

29. Decanoyl-[acyl-carrier protein]:malonyl-[acyl-carrier-protein] C-acyltransferase (decarboxylating) (MNXR36128_i), EC 2.3.1.179, 2.3.1.180, 2.3.1.41, 2.3.1.85, 2.3.1.86
   CO(2) + 3-Oxododecanoyl-[acp] + holo-[acyl-carrier protein] <-> decanoyl-[acyl-carrier protein] + carboxyacetyl-[acyl-carrier protein]  (intracellular)
   Genes: HMPREF0462_0857

30. Decanoyl-[acyl-carrier protein]:malonyl-CoA C-acyltransferase(decarboxylating, oxoacyl- and enoyl-reducing) (MNXR1825_i), EC 1.3.1.9, 2.3.1.86
   H(+) + NADH(2-) + trans-Dec-2-enoyl-[acp] <-> decanoyl-[acyl-carrier protein] + NAD(+)  (intracellular)
   Genes: HMPREF0462_0248

31. Tetradecanoyl-[acyl-carrier protein]:malonyl-CoA C-acyltransferase(decarboxylating, oxoacyl- and enoyl-reducing) (MNXR1831_i), EC 1.3.1.9, 2.3.1.86
   H(+) + NADH(2-) + trans-Tetradec-2-enoyl-[acp] <-> myristoyl-[acyl-carrier protein] + NAD(+)  (intracellular)
   Genes: HMPREF0462_0248

32. Octanoyl-[acyl-carrier protein]:malonyl-CoA C-acyltransferase(decarboxylating, oxoacyl- and enoyl-reducing) (MNXR1847_i), EC 1.3.1.9, 2.3.1.86
   H(+) + NADH(2-) + trans-Oct-2-enoyl-[acp] <-> NAD(+) + octanoyl-[acyl-carrier protein]  (intracellular)
   Genes: HMPREF0462_0248

33. Hexanoyl-[acyl-carrier protein]:malonyl-CoA C-acyltransferase(decarboxylating, oxoacyl- and enoyl-reducing) (MNXR1845_i), EC 1.3.1.9, 2.3.1.86
   H(+) + NADH(2-) + trans-Hex-2-enoyl-[acp] <-> Hexanoyl-[acp] + NAD(+)  (intracellular)
   Genes: HMPREF0462_0248

34. hexanoyl-[acyl-carrier protein]:malonyl-[acyl-carrier-protein] C-acyltransferase (decarboxylating) (MNXR36126_i), EC 2.3.1.179, 2.3.1.180, 2.3.1.41, 2.3.1.85, 2.3.1.86
   CO(2) + 3-Oxooctanoyl-[acp] + holo-[acyl-carrier protein] <-> carboxyacetyl-[acyl-carrier protein] + Hexanoyl-[acp]  (intracellular)
   Genes: HMPREF0462_0857

35. Hexanoyl-[acyl-carrier protein]:oxoacyl- and enoyl-reducing and thioester-hydrolysing) (MNXR1846_i), EC 1.3.1.10, 2.3.1.85
   H(+) + trans-Hex-2-enoyl-[acp] + NADPH <-> Hexanoyl-[acp] + NADP(+)  (intracellular)
   Genes: HMPREF0462_0248

36. Octanoyl-[acyl-carrier protein]:malonyl-CoA C-acyltransferase(decarboxylating, oxoacyl- and enoyl-reducing and thioester-hydrolysing) (MNXR1848_i), EC 1.3.1.10, 2.3.1.85
   H(+) + trans-Oct-2-enoyl-[acp] + NADPH <-> NADP(+) + octanoyl-[acyl-carrier protein]  (intracellular)
   Genes: HMPREF0462_0248

37. Butyryl-[acyl-carrier protein]:malonyl-CoA C-acyltransferase(decarboxylating, oxoacyl- and enoyl-reducing and thioester-hydrolysing) (MNXR1844_i), EC 1.3.1.10
   H(+) + But-2-enoyl-[acyl-carrier protein] + NADPH <-> Butyryl-[acp] + NADP(+)  (intracellular)
   Genes: HMPREF0462_0248

38. butyryl-[acyl-carrier protein]:malonyl-[acyl-carrier-protein] C-acyltransferase (decarboxylating) (MNXR36125_i), EC 2.3.1.179, 2.3.1.180, 2.3.1.41, 2.3.1.85, 2.3.1.86
   CO(2) + 3-Oxohexanoyl-[acp] + holo-[acyl-carrier protein] <-> carboxyacetyl-[acyl-carrier protein] + Butyryl-[acp]  (intracellular)
   Genes: HMPREF0462_0857

39. Butyryl-[acyl-carrier protein]:malonyl-CoA C-acyltransferase(decarboxylating, oxoacyl- and enoyl-reducing) (MNXR1843_i), EC 1.3.1.9, 2.3.1.86
   H(+) + NADH(2-) + But-2-enoyl-[acyl-carrier protein] <-> Butyryl-[acp] + NAD(+)  (intracellular)
   Genes: HMPREF0462_0248

40. Octanoyl-[acyl-carrier protein]:malonyl-[acyl-carrier-protein] C-acyltransferase (decarboxylating) (MNXR36127_i), EC 2.3.1.179, 2.3.1.180, 2.3.1.41, 2.3.1.85, 2.3.1.86
   CO(2) + 3-Oxodecanoyl-[acp] + holo-[acyl-carrier protein] <-> carboxyacetyl-[acyl-carrier protein] + octanoyl-[acyl-carrier protein]  (intracellular)
   Genes: HMPREF0462_0857

41. Malonyl-CoA:[acyl-carrier-protein] S-malonyltransferase (MNXR35619_i), EC 2.3.1.0, 2.3.1.39, 2.3.1.85, 2.3.1.86
   CoA + carboxyacetyl-[acyl-carrier protein] <-> malonyl-CoA(5-) + holo-[acyl-carrier protein]  (intracellular)
   Genes: HMPREF0462_0143

42. Acetyl-CoA:carbon-dioxide ligase (ADP-forming) (MNXR358_i), EC 6.4.1.2
   H(+) + malonyl-CoA(5-) + ADP + phosphate <-> acetyl-CoA(4-) + ATP + bicarbonate  (intracellular)
   Genes: HMPREF0462_0858 or HMPREF0462_1004 or HMPREF0462_1097 or HMPREF0462_1098

Genes: HMPREF0462_0248, HMPREF0462_0032, HMPREF0462_0857, HMPREF0462_0855, HMPREF0462_0255, HMPREF0462_0143, HMPREF0462_0858, HMPREF0462_1004, HMPREF0462_1097, HMPREF0462_1098